octane oxidation in Prevotella sp.
Subsystem of Prevotella_sp._TF2-5_[PrespTF25_FD]-draft (thh32/MiMiC2), a genome-scale metabolic model of Prevotella sp.. It holds 56 reactions and 4 genes.

- H2O + NADP + 2,5-Dioxopentanoate ⇌ 2 H+ + 2-Oxoglutarate + NADPH in the cytosol. 2,5-dioxopentanoate:NADP+ 5-oxidoreductase (EC 1.2.1.3, 1.1.1.70), encoded by scaffold00011_43575_44978. KEGG R00264; MetaNetX MNXR106443.
- H2O + NAD + Acetaldehyde → 2 H+ + NADH + Acetate in the cytosol. Acetaldehyde:NAD+ oxidoreductase (EC 1.2.1.3, 1.1.1.70), encoded by scaffold00011_43575_44978. KEGG R00710; MetaNetX MNXR95749.
- 2 H+ + NADH + beta-Alanine ⇌ H2O + NAD + 3-Aminopropanal in the cytosol. 3-aminopropanal:NAD+ oxidoreductase (EC 1.2.1.19, 1.5.1.35), encoded by scaffold00011_43554_44972. KEGG R00904; MetaNetX MNXR95748.
- ATP + CoA + Butyrate → H+ + PPi + AMP + Butyryl-CoA in the cytosol. Butanoate:CoA ligase (AMP-forming) (EC 6.2.1.2), encoded by scaffold00001_304029_305585 or scaffold00001_507530_505830. KEGG R01176; MetaNetX MNXR106852.
- ATP + CoA + Palmitate → H+ + PPi + AMP + Palmitoyl-CoA in the cytosol. Palmitate:CoA ligase (AMP-forming) (EC 6.2.1.3), encoded by scaffold00001_507530_505830. KEGG R01280; MetaNetX MNXR99153.
- H2O + NAD + D-Glyceraldehyde → 2 H+ + NADH + Glycerate in the cytosol. D-Glyceraldehyde:NAD+ oxidoreductase (EC 1.2.1.3, 1.1.1.70), encoded by scaffold00011_43575_44978. KEGG R01752; MetaNetX MNXR100310.
- H2O + NADP + 4-Aminobutanal → 2 H+ + NADPH + GABA in the cytosol. 4-Aminobutyraldehyde:NAD+ oxidoreductase (EC 1.2.1.3, 1.1.1.70), encoded by scaffold00011_43575_44978. KEGG R01986; MetaNetX MNXR94991.
- H2O + NAD + 4-Aminobutanal → 2 H+ + NADH + GABA in the cytosol. 4-aminobutanal:NAD+ 1-oxidoreductase (EC 1.2.1.19, 1.5.1.35), encoded by scaffold00011_43554_44972. KEGG R02549; MetaNetX MNXR95191.
- H2O + NAD + Indoleacetaldehyde ⇌ 2 H+ + NADH + Indoleacetate in the cytosol. Indole-3-acetaldehyde:NAD+ oxidoreductase (EC 1.2.1.3, 1.1.1.70), encoded by scaffold00011_43575_44978. KEGG R02678; MetaNetX MNXR95744.
- H2O + NAD + 2-Propyn-1-al ⇌ 2 H+ + NADH + Propynoate in the cytosol. 2-Propyn-1-al:NAD+ oxidoreductase (EC 1.2.1.3, 1.1.1.70), encoded by scaffold00011_43575_44978. KEGG R02940; MetaNetX MNXR107839.
- 2 H2O + NAD + Glucurone → 3 H+ + NADH + D-Glucarate in the cytosol. D-Glucuronolactone:NAD+ oxidoreductase (EC 1.2.1.3, 1.1.1.70), encoded by scaffold00011_43575_44978. KEGG R02957; MetaNetX MNXR95753.
- H2O + NAD + 4-Trimethylammoniobutanal ⇌ 2 H+ + NADH + gamma-butyrobetaine in the cytosol. 4-Trimethylammoniobutanal:NAD+ 1-oxidoreductase (EC 1.2.1.3, 1.1.1.70), encoded by scaffold00011_43575_44978. KEGG R03283; MetaNetX MNXR108074.
- H2O + NAD + Protocatechuatealdehyde ⇌ 2 H+ + NADH + Homoprotocatechuate in the cytosol. 3,4-Dihydroxyphenylacetaldehyde:NAD+ oxidoreductase (EC 1.2.1.3, 1.1.1.70), encoded by scaffold00011_43575_44978. KEGG R03300; MetaNetX MNXR94831.
- H2O + NAD + 3-Oxo-2-methylpropanoate ⇌ 2 H+ + NADH + Methylmalonate in the cytosol. (S)-Methylmalonate semialdehyde:NAD+ oxidoreductase (EC 1.2.1.3, 1.1.1.70), encoded by scaffold00011_43575_44978.
- H2O + NAD + Imidazole acetaldehyde ⇌ 2 H+ + NADH + 4-Imidazoleacetate in the cytosol. Imidazole acetaldehyde:NAD+ oxidoreductase (EC 1.2.1.3, 1.1.1.70), encoded by scaffold00011_43575_44978. KEGG R04065; MetaNetX MNXR95745.
- H2O + NAD + 3alpha,7alpha-Dihydroxy-5beta-cholestan-26-al ⇌ 2 H+ + NADH + 3alpha,7alpha-Dihydroxy-5beta-cholestanate in the cytosol. 3alpha,7alpha-Dihydroxy-5beta-cholestan-26-al:NAD+ oxidoreductase (EC 1.2.1.3, 1.1.1.70), encoded by scaffold00011_43575_44978. KEGG R04506; MetaNetX MNXR108934.
- H2O + NAD + 3,4-Dihydroxymandelaldehyde ⇌ 2 H+ + NADH + Dihydroxymandelic acid in the cytosol. 3,4-Dihydroxymandelaldehyde:NAD+ oxidoreductase (EC 1.2.1.3, 1.1.1.70), encoded by scaffold00011_43575_44978. KEGG R04882; MetaNetX MNXR109188.
- H2O + NAD + 3-Methoxy-4-hydroxyphenylglycolaldehyde ⇌ 2 H+ + NADH + Vanillylmandelic acid in the cytosol. 3-Methoxy-4-hydroxyphenylglycolaldehyde:NAD+ oxidoreductase (EC 1.2.1.3, 1.1.1.70), encoded by scaffold00011_43575_44978. KEGG R04891; MetaNetX MNXR109196.
- H2O + NAD + 5-Hydroxyindoleacetaldehyde ⇌ 2 H+ + NADH + 5-Hydroxyindoleacetate in the cytosol. 5-Hydroxyindoleacetaldehyde:NAD+ oxidoreductase (EC 1.2.1.3, 1.1.1.70), encoded by scaffold00011_43575_44978. KEGG R04903; MetaNetX MNXR109205.
- H2O + NAD + N4-Acetylaminobutanal ⇌ 2 H+ + NADH + 4-Acetamidobutanoate in the cytosol. N4-Acetylaminobutanal:NAD+ oxidoreductase (EC 1.2.1.3, 1.1.1.70), encoded by scaffold00011_43575_44978. KEGG R05050; MetaNetX MNXR101805.
- H2O + NAD + 2-Chloroethanal ⇌ 2 H+ + NADH + Chloroacetic acid in the cytosol. Chloroacetaldehyde:NAD+ oxidoreductase (EC 1.2.1.3, 1.1.1.70), encoded by scaffold00011_43575_44978. KEGG R05286; MetaNetX MNXR109457.
- H2O + NAD + Perillaldehyde ⇌ 2 H+ + NADH + Perillic acid in the cytosol. Aldehyde:NAD+ oxidoreductase (EC 1.2.1.3, 1.1.1.70), encoded by scaffold00011_43575_44978. KEGG R06366; MetaNetX MNXR110183.
- ATP + CoA + fa1 → PPi + AMP + fa1coa in the cytosol. FACOAL140(ISO) (EC 6.2.1.3), encoded by scaffold00001_507530_505830.
- ATP + CoA + fa4 → PPi + AMP + fa4coa in the cytosol. FACOAL150(anteiso) (EC 6.2.1.3), encoded by scaffold00001_507530_505830.
- ATP + CoA + fa3 → PPi + AMP + fa3coa in the cytosol. FACOAL150(ISO) (EC 6.2.1.3), encoded by scaffold00001_507530_505830.
- ATP + CoA + fa6 → PPi + AMP + fa6coa in the cytosol. FACOAL160(ISO) (EC 6.2.1.3), encoded by scaffold00001_507530_505830.
- ATP + CoA + fa12 → PPi + AMP + fa12coa in the cytosol. FACOAL170(anteiso) (EC 6.2.1.3), encoded by scaffold00001_507530_505830.
- ATP + CoA + fa11 → PPi + AMP + fa11coa in the cytosol. FACOAL170(ISO) (EC 6.2.1.3), encoded by scaffold00001_507530_505830.
- ATP + CoA + Myristic acid → H+ + PPi + AMP + Myristoyl-CoA in the cytosol. acyl-coenzyme A ligase (EC 6.2.1.3), encoded by scaffold00001_507530_505830.
- ATP [cytosol] + CoA [cytosol] + H+ [extracellular space] + Decanoate [extracellular space] → 2 H+ [cytosol] + PPi [cytosol] + AMP [cytosol] + Decanoyl-CoA [cytosol]. fatty-acid-CoA ligase (decanoate transport via vectoral Co-A coupling) (EC 6.2.1.3), encoded by scaffold00001_507530_505830.
- ATP [cytosol] + CoA [cytosol] + H+ [extracellular space] + ddca [extracellular space] → 2 H+ [cytosol] + PPi [cytosol] + AMP [cytosol] + Lauroyl-CoA [cytosol]. fatty-acid-CoA ligase (dodecanoate transport via vectoral Co-A coupling) (EC 6.2.1.3), encoded by scaffold00001_507530_505830.
- ATP [cytosol] + CoA [cytosol] + H+ [extracellular space] + Myristic acid [extracellular space] → 2 H+ [cytosol] + PPi [cytosol] + AMP [cytosol] + Myristoyl-CoA [cytosol]. fatty-acid-CoA ligase (tetradecanoate transport via vectoral Co-A coupling) (EC 6.2.1.3), encoded by scaffold00001_507530_505830.
- ATP [cytosol] + CoA [cytosol] + H+ [extracellular space] + tetradecenoate [extracellular space] → H+ [cytosol] + PPi [cytosol] + AMP [cytosol] + Tetradecenoyl-CoA [cytosol]. fatty-acid-CoA ligase (tetradecenoate transport via vectoral Co-A coupling) (EC 6.2.1.3), encoded by scaffold00001_507530_505830.
- ATP [cytosol] + CoA [cytosol] + H+ [extracellular space] + Palmitate [extracellular space] → 2 H+ [cytosol] + PPi [cytosol] + AMP [cytosol] + Palmitoyl-CoA [cytosol]. fatty-acid-CoA ligase (hexadecanoate transport via vectoral Co-A coupling) (EC 6.2.1.3), encoded by scaffold00001_507530_505830.
- ATP [cytosol] + CoA [cytosol] + H+ [extracellular space] + hexadecenoate [extracellular space] → H+ [cytosol] + PPi [cytosol] + AMP [cytosol] + Hexadecenoyl-CoA [cytosol]. fatty-acid-CoA ligase (hexadecenoate transport via vectoral Co-A coupling) (EC 6.2.1.3), encoded by scaffold00001_507530_505830.
- ATP [cytosol] + CoA [cytosol] + H+ [extracellular space] + ocdca [extracellular space] → 2 H+ [cytosol] + PPi [cytosol] + AMP [cytosol] + strcoa [cytosol]. fatty-acid-CoA ligase (octadecanoate transport via vectoral Co-A coupling) (EC 6.2.1.3), encoded by scaffold00001_507530_505830.
- ATP [cytosol] + CoA [cytosol] + H+ [extracellular space] + octadecenoate [extracellular space] → H+ [cytosol] + PPi [cytosol] + AMP [cytosol] + Octadecenoyl-CoA [cytosol]. fatty-acid-CoA ligase (octadecenoate transport via vectoral Co-A coupling) (EC 6.2.1.3), encoded by scaffold00001_507530_505830.
- ATP [cytosol] + CoA [cytosol] + H+ [extracellular space] + Hexanoate [extracellular space] → 2 H+ [cytosol] + PPi [cytosol] + AMP [cytosol] + Hexanoyl-CoA [cytosol]. fatty-acid-CoA ligase (hexanoate transport via vectoral Co-A coupling) (EC 6.2.1.3), encoded by scaffold00001_507530_505830.
- ATP [cytosol] + CoA [cytosol] + H+ [extracellular space] + octanoate [extracellular space] → 2 H+ [cytosol] + PPi [cytosol] + AMP [cytosol] + Octanoyl-CoA [cytosol]. fatty-acid-CoA ligase (octanoate transport via vectoral Co-A coupling) (EC 6.2.1.3), encoded by scaffold00001_507530_505830.
- ATP + CoA + octadecynoate → PPi + AMP + Octadecynoyl-CoA in the cytosol. fatty-acid--CoA ligase (octadecynoate) (EC 6.2.1.3), encoded by scaffold00001_507530_505830.
- ATP + CoA + ocdca → H+ + PPi + AMP + strcoa in the cytosol. acyl-coenzyme A ligase (EC 6.2.1.3), encoded by scaffold00001_507530_505830. MetaNetX MNXR99164.
- ATP + CoA + ddca → H+ + PPi + AMP + Lauroyl-CoA in the cytosol. acyl-coenzyme A ligase (EC 6.2.1.3), encoded by scaffold00001_507530_505830. MetaNetX MNXR120051.
- ATP + CoA + Decanoate → H+ + PPi + AMP + Decanoyl-CoA in the cytosol. fatty-acid--CoA ligase (decanoate), peroxisomal (EC 6.2.1.3), encoded by scaffold00001_507530_505830. MetaNetX MNXR118203.
- H2O + NAD + octanal ⇌ 2 H+ + NADH + octanoate in the cytosol. 1-octanal dehydrogenase (NAD+) (EC 1.2.1.3, 1.1.1.70), encoded by scaffold00011_43575_44978. MetaNetX MNXR95760.
- ATP + CoA + octanoate → H+ + PPi + AMP + Octanoyl-CoA in the cytosol. octanoyl-CoA ligase (EC 6.2.1.3), encoded by scaffold00001_507530_505830. MetaNetX MNXR99205.
- H2O + NAD + 1-Octanal ⇌ 2 H+ + NADH + octanoate in the cytosol. fatty aldehyde dehydrogenase (EC 1.2.1.3, 1.1.1.70), encoded by scaffold00011_43575_44978.
- ATP + CoA + Fatty acid (Iso-C16:1) ⇌ H+ + PPi + AMP + Iso-C16:1 CoA in the cytosol. fatty-acid--CoA ligase (Iso-C16:1) (EC 6.2.1.3), encoded by scaffold00001_507530_505830.
- ATP + CoA + Fatty acid (Anteiso-C17:1) ⇌ H+ + PPi + AMP + Anteiso-C17:1 CoA in the cytosol. fatty-acid--CoA ligase (anteiso-C17:1) (EC 6.2.1.3), encoded by scaffold00001_507530_505830.
- ATP + CoA + Fatty acid (Iso-C17:1) ⇌ H+ + PPi + AMP + Iso-C17:1 CoA in the cytosol. fatty-acid--CoA ligase (Iso-C17:1) (EC 6.2.1.3), encoded by scaffold00001_507530_505830.
- ATP + CoA + fa1 → PPi + AMP + Iso-C14:0 CoA in the cytosol. fatty-acid--CoA ligase (Iso-C14:0) (EC 6.2.1.3), encoded by scaffold00001_507530_505830.
- ATP + CoA + fa4 → PPi + AMP + Anteiso-C15:0 CoA in the cytosol. fatty-acid--CoA ligase (anteiso-C15:0) (EC 6.2.1.3), encoded by scaffold00001_507530_505830.
- ATP + CoA + fa3 → PPi + AMP + Iso-C15:0 CoA in the cytosol. fatty-acid--CoA ligase (Iso-C15:0) (EC 6.2.1.3), encoded by scaffold00001_507530_505830.
- ATP + CoA + fa6 → PPi + AMP + Iso-C16:0 CoA in the cytosol. fatty-acid--CoA ligase (Iso-C16:0) (EC 6.2.1.3), encoded by scaffold00001_507530_505830.
- ATP + CoA + fa11 → PPi + AMP + Iso-C17:0 CoA in the cytosol. fatty-acid--CoA ligase (Iso-C17:0) (EC 6.2.1.3), encoded by scaffold00001_507530_505830.
- ATP + CoA + Oleate → H+ + PPi + AMP + cis-octadec-9-enoyl-coa in the cytosol. acyl coa transferase (c18:1(c9)) (EC 6.2.1.3), encoded by scaffold00001_507530_505830. MetaNetX MNXR122919.
- H2O + NAD + 3-Butyn-1-al ⇌ 2 H+ + NADH + 3-Butynoate in the cytosol. 3-Butyn-1-al:NAD+ oxidoreductase (EC 1.2.1.3, 1.1.1.70), encoded by scaffold00011_43575_44978.

Genes: scaffold00011_43575_44978, scaffold00011_43554_44972, scaffold00001_304029_305585, scaffold00001_507530_505830